Lysine biosynthesis in an organism or community that the file does not name
Subsystem of S46_minglc_871_04-11-2021 (andreas-wagner-uzh/community-assembly-2022), a genome-scale metabolic model of an organism or community that the file does not name. It holds 3 reactions.
The model file names no subsystems; reactions are grouped by the subsystem or pathway that their identifiers have in BiGG, VMH, KEGG or MetaCyc, so a group may be only a fragment of its pathway.

1. 2-Hydroxybutane-1,2,4-tricarboxylate 2-oxoglutarate-lyase
   H2O + Acetyl-CoA + 2-Oxoglutarate -> CoA + Homocitrate  (cytosol)

2. meso-2,6-diaminoheptanedioate:NADP+ oxidoreductase (deaminating)
   H2O + NADP + 26dap-M <-> NADPH + NH3 + H+ + L-2-Amino-6-oxopimelate  (cytosol)

3. rxn03012
   L-2-Amino-6-oxopimelate <-> H2O + thdp  (cytosol)